mono-trans, poly-cis decaprenyl phosphate biosynthesis in an organism or community that the file does not name
Subsystem of MAG9 (Sahak212/metabolic_models), a genome-scale metabolic model of an organism or community that the file does not name. It holds 4 reactions and 2 genes.

1. Isopentenyl-diphosphate delta3-delta2-isomerase, EC 5.3.3.2
   Isopentenyldiphosphate <-> DMAPP  (cytosol)

2. Dimethylallyl-diphosphate:isopentenyl-diphosphate, EC 2.5.1.1
   Isopentenyldiphosphate + DMAPP <-> PPi + H+ + Geranyldiphosphate  (cytosol)
   Genes: contig_201_pilon_pilon_956985_956185

3. Isopentenyl phosphate isomerase, EC 5.3.3.2
   Isopentenyl phosphate <-> DMAP  (cytosol)

4. (2Z,6E)-farnesyl-diphosphate:isopentenyl-diphosphate farnesylcistransferase (adding 7 isopentenyl units), EC 2.5.1.86
   7 Isopentenyldiphosphate + (2Z,6E)-Farnesyl diphosphate -> 7 PPi + 9 H+ + (2Z,6Z,10Z,14Z,18Z,22Z,26Z,30Z,34E)-Decaprenyl diphosphate  (cytosol)
   Genes: contig_201_pilon_pilon_656710_657414

Genes: contig_201_pilon_pilon_956985_956185, contig_201_pilon_pilon_656710_657414